Phycisphaera-mikurensis (paromita98/RECONSTRUCTION-OF-GENOME-SCALE-METABOLIC-MODEL): lipid IVA biosynthesis (P. putida)
Organism: Phycisphaera mikurensis
6 reactions and 1 gene.

1. (R)-3-Hydroxytetradecanoly-[acyl-carrier-protein]:UDP-N-acetyl-glucosamine 3-O-(3-hydroxytetradecanoyl)transferase (rxn06729_c0), EC 2.3.1.129
   UDP-N-acetylglucosamine + HMA -> UDP-3-O-(beta-hydroxymyristoyl)-N-acetylglucosamine + ACP  (cytosol)
   Genes: NC_017080_1_660812_660066

2. UDP-3-O-[(3R)-3-hydroxymyristoyl]-N-acetylglucosamine amidohydrolase (rxn03146_c0), EC 3.5.1.108
   H2O + UDP-3-O-(beta-hydroxymyristoyl)-N-acetylglucosamine <-> Acetate + UDP-3-O-(beta-hydroxymyristoyl)-D-glucosamine  (cytosol)

3. (3R)-3-hydroxymyristoyl-[acyl-carrier protein]:UDP-3-O-[(3R)-3-hydroxymyristoyl]-alpha-D-glucosamine N-acetyltransferase (rxn06723_c0), EC 2.3.1.191
   UDP-3-O-(beta-hydroxymyristoyl)-D-glucosamine + HMA -> H+ + UDP-2,3-bis(3-hydroxytetradecanoyl)glucosamine + ACP  (cytosol)

4. UDP-2,3-bis[(3R)-3-hydroxymyristoyl]-alpha-D-glucosamine 2,3-bis[(3R)-3-hydroxymyristoyl]-beta-D-glucosaminyl 1-phosphate phosphohydrolase (rxn03130_c0), EC 3.6.1.54
   H2O + UDP-2,3-bis(3-hydroxytetradecanoyl)glucosamine -> 2 H+ + UMP + Lipid X  (cytosol)

5. UDP-2,3-bis(3-hydroxytetradecanoyl)glucosamine:2,3-bis-(3-hydroxytetradecanoyl)-alpha-D-glucosaminyl-1-phosphate 2,3-bis(3-hydroxytetradecanoyl)-glucosaminyltransferase (rxn03159_c0), EC 2.4.1.182
   UDP-2,3-bis(3-hydroxytetradecanoyl)glucosamine + Lipid X <-> UDP + Lipid A disaccharide  (cytosol)

6. ATP:2,3,2',3'-tetrakis(3-hydroxytetradecanoyl)-D-glucosaminyl-beta-D-1,6-glucosaminyl-alpha-phosphate 4-O'-phosphotransferase (rxn03181_c0), EC 2.7.1.130
   ATP + Lipid A disaccharide -> H+ + ADP + Lipid IV(A)  (cytosol)